Lactobacillus buchneri ATCC 11577 (Tjmoutinho/Lactobacillus): Fatty acid elongation
Organism: Lentilactobacillus buchneri ATCC 11577
13 reactions and 2 genes.
The model file names no subsystems; reactions are grouped by the subsystem or pathway that their identifiers have in BiGG, VMH, KEGG or MetaCyc, so a group may be only a fragment of its pathway.

- NAD + (S)-3-Hydroxyhexadecanoyl-CoA <-> NADH + H+ + 3-Oxopalmitoyl-CoA in the cytosol. (S)-3-Hydroxyhexadecanoyl-CoA:NAD+ oxidoreductase (EC 1.1.1.211, 1.1.1.35), encoded by 525318_._3_._peg_._843 or 525318_._3_._peg_._843.
- Acetyl-CoA + Myristoyl-CoA <-> CoA + 3-Oxopalmitoyl-CoA in the cytosol. myristoyl-CoA:acetylCoA C-myristoyltransferase (EC 2.3.1.155, 2.3.1.16), encoded by 525318_._3_._peg_._2.
- Acetyl-CoA + Hexanoyl-CoA <-> CoA + 3-Oxooctanoyl-CoA in the cytosol. Hexanoyl-CoA:acetyl-CoA C-acyltransferase (EC 2.3.1.16), encoded by 525318_._3_._peg_._2.
- NAD + (S)-Hydroxyoctanoyl-CoA <-> NADH + H+ + 3-Oxooctanoyl-CoA in the cytosol. (S)-Hydroxyoctanoyl-CoA:NAD+ oxidoreductase (EC 1.1.1.211, 1.1.1.35), encoded by 525318_._3_._peg_._843 or 525318_._3_._peg_._843.
- NAD + (S)-3-Hydroxytetradecanoyl-CoA <-> NADH + H+ + 3-Oxotetradecanoyl-CoA in the cytosol. (S)-3-Hydroxytetradecanoyl-CoA:NAD+ oxidoreductase (EC 1.1.1.211, 1.1.1.35), encoded by 525318_._3_._peg_._843 or 525318_._3_._peg_._843.
- Acetyl-CoA + Lauroyl-CoA <-> CoA + 3-Oxotetradecanoyl-CoA in the cytosol. Lauroyl-CoA:acetyl-CoA C-acyltransferase (EC 2.3.1.16), encoded by 525318_._3_._peg_._2.
- NAD + (S)-Hydroxydecanoyl-CoA <-> NADH + H+ + 3-Oxodecanoyl-CoA in the cytosol. (S)-Hydroxydecanoyl-CoA:NAD+ oxidoreductase (EC 1.1.1.211, 1.1.1.35), encoded by 525318_._3_._peg_._843 or 525318_._3_._peg_._843.
- Acetyl-CoA + Octanoyl-CoA <-> CoA + 3-Oxodecanoyl-CoA in the cytosol. Octanoyl-CoA:acetyl-CoA C-acyltransferase (EC 2.3.1.16), encoded by 525318_._3_._peg_._2.
- Acetyl-CoA + Decanoyl-CoA <-> CoA + 3-Oxododecanoyl-CoA in the cytosol. Decanoyl-CoA:acetyl-CoA C-acyltransferase (EC 2.3.1.16), encoded by 525318_._3_._peg_._2.
- NAD + (S)-3-Hydroxydodecanoyl-CoA <-> NADH + H+ + 3-Oxododecanoyl-CoA in the cytosol. (S)-3-Hydroxydodecanoyl-CoA:NAD+ oxidoreductase (EC 1.1.1.211, 1.1.1.35), encoded by 525318_._3_._peg_._843 or 525318_._3_._peg_._843.
- NAD + (S)-3-Hydroxyacyl-CoA <-> NADH + H+ + 3-Oxoacyl-CoA in the cytosol. (3S)-3-Hydroxyacyl-CoA:NAD+ oxidoreductase (EC 1.1.1.-, 1.1.1.211, 1.1.1.35), encoded by 525318_._3_._peg_._843.
- NAD + (S)-Hydroxyhexanoyl-CoA <-> NADH + H+ + 3-Oxohexanoyl-CoA in the cytosol. (S)-Hydroxyhexanoyl-CoA:NAD+ oxidoreductase (EC 1.1.1.211, 1.1.1.35), encoded by 525318_._3_._peg_._843 or 525318_._3_._peg_._843.
- Acetyl-CoA + Butyryl-CoA <-> CoA + 3-Oxohexanoyl-CoA in the cytosol. butanoyl-CoA:acetyl-CoA C-butanoyltransferase (EC 2.3.1.16, 2.3.1.9), encoded by 525318_._3_._peg_._2 or 525318_._3_._peg_._2.

Genes: 525318_._3_._peg_._843, 525318_._3_._peg_._2